A KEGG organism pathway
Organism: Endosymbiont of Pachyrhynchus infernalis (Prokaryotes > Bacteria > other Gammaproteobacteria > Nardonella)
Projected from a reference pathway through KEGG orthologs, so not all of it need apply to this organism.
Only part of this genome's gene assignments is listed here.

## Genes
  secA (NARPIN1_00180): preprotein translocase subunit SecA [K03070; EC 7.4.2.8]
  secY (NARPIN1_01190): preprotein translocase subunit SecY [K03076]
  lepB (NARPIN1_00430): signal peptidase I [K03100; EC 3.4.21.89]
  yajC (NARPIN1_02000): preprotein translocase subunit YajC [K03210]

This pathway is Protein export - Endosymbiont of Pachyrhynchus infernalis.
KEGG pathway eop03060
Class: Genetic Information Processing > Folding, sorting and degradation

The protein export is the active transport of proteins from the cytoplasm to the exterior of the cell, or to the periplasmic compartment in Gram-negative bacteria. The sec dependent pathway is the general protein export system that transports newly synthesized proteins into or across the cell membrane. The translocation channel is formed from a conserved trimeric membrane protein complex, called the Sec61/SecY complex. The twin-arginine translocation (Tat) pathway is another protein transport system that transports folded proteins in bacteria, archaea, and chloroplasts. Many Tat systems comprise three functionally different membrane proteins, TatA, TatB, and TatC, but TatA and TatE seem to have overlapping functions, with TatA having by far the more important role.
